Helicobacter_pylori_26695_SEED_model (yw595/SEED): Isoprenoid Biosynthesis
Organism: Helicobacter pylori 26695
3 reactions and 2 genes.

1. MECDPDH (rxn05293)
   NADH + H+ + 2-C-methyl-D-erythritol2-4-cyclodiphosphate -> H2O + NAD + 1-Hydroxy-2-methyl-2-butenyl 4-diphosphate  (cytosol)
   Genes: peg.617

2. 1-hydroxy-2-methyl-2-(E)-butenyl 4-diphosphate reductase (ipdp) (rxn08756), EC 1.17.1.2
   NADH + H+ + 1-Hydroxy-2-methyl-2-butenyl 4-diphosphate -> H2O + NAD + Isopentenyldiphosphate  (cytosol)
   Genes: peg.396

3. 1-hydroxy-2-methyl-2-(E)-butenyl 4-diphosphate reductase (dmpp) (rxn08352), EC 1.17.1.2
   NADH + H+ + 1-Hydroxy-2-methyl-2-butenyl 4-diphosphate -> H2O + NAD + DMAPP  (cytosol)
   Genes: peg.396